One subsystem of EMBL GEMs Brevundimonas subvibrioides ATCC 15264, a genome-scale metabolic model of Brevundimonas subvibrioides ATCC 15264: 5 reactions and 6 genes.
The model file names no subsystems; reactions are grouped by the subsystem or pathway that their identifiers have in BiGG, VMH, KEGG or MetaCyc, so a group may be only a fragment of its pathway.

reaction | equation | compartment | EC | gene rule | PMID
Lacaldehyde reductase (R-propane-1,2-diol forming) | H+ + D-Lactaldehyde + NADH ⇌ (R)-Propane-1,2-diol + NAD+ | cytosol | 1.1.1.77 | WP_013269468.1 | -
Methylglyoxal synthase | Dihydroxyacetone phosphate → Methylglyoxal + Phosphate | cytosol | 4.2.3.3 | none (spontaneous) | -
Aldose reductase (methylglyoxal) | H+ + Methylglyoxal + NADPH → Acetol + NADP+ | cytosol | 1.1.1.- | WP_013267427.1 or WP_013269280.1 or WP_013270385.1 | -
Lactoylglutathione lyase | Reduced glutathione + Methylglyoxal → (R)-S-Lactoylglutathione | cytosol | 4.4.1.5 | WP_013267674.1 | -
Hydroxyacylglutathione hydrolase | H2O + (R)-S-Lactoylglutathione → Reduced glutathione + H+ + D-Lactate | cytosol | 3.1.2.6 | WP_041762001.1 | -

Genes: WP_013267427.1, WP_013269280.1, WP_013270385.1, WP_041762001.1, WP_013269468.1, WP_013267674.1

Subsystem: Methylglyoxal Metabolism